One subsystem of The Consensus Genome-Scale Metabolic Model of Yeast (hongzhonglu/digital_cell_course), a genome-scale metabolic model of Saccharomyces cerevisiae S288C: 25 reactions and 26 genes.

1. arginyl-tRNA synthetase, EC 6.1.1.19
   ATP + L-arginine + tRNA(Arg) => AMP + Arg-tRNA(Arg) + diphosphate  (cytoplasm)
   Genes: YDR341C

2. Asparaginyl-tRNA synthetase, EC 6.1.1.22
   ATP + L-asparagine + tRNA(Asn) => AMP + Asn-tRNA(Asn) + diphosphate  (cytoplasm)
   Genes: DED81 [YHR019C]
   Evidence: PMID 9605503

3. Aspartyl-tRNA synthetase, EC 6.1.1.12
   ATP + L-aspartate + tRNA(Asp) => AMP + Asp-tRNA(Asp) + diphosphate  (cytoplasm)
   Genes: DPS1 [YLL018C]
   Evidence: PMID 3902099

4. Aspartyl-tRNA synthetase, EC 6.1.1.12
   ATP + L-aspartate + tRNA(Asp) => AMP + Asp-tRNA(Asp) + diphosphate  (mitochondrion)
   Genes: MSD1 [YPL104W]
   Evidence: PMID 2668951

5. cysteinyl-tRNA synthetase, EC 6.1.1.16
   ATP + L-cysteine + tRNA(Cys) => AMP + Cys-tRNA(Cys) + diphosphate  (cytoplasm)
   Genes: CRS1 [YNL247W]
   Evidence: PMID 9523015

6. glutaminyl-tRNA synthetase, EC 6.1.1.18
   ATP + L-glutamine + tRNA(Gln) => AMP + diphosphate + Gln-tRNA(Gln)  (cytoplasm)
   Genes: GLN4 [YOR168W]
   Evidence: PMID 2991203

7. glutamyl-tRNA synthetase, EC 6.1.1.17
   ATP + L-glutamate + tRNA(Glu) => AMP + diphosphate + Glu-tRNA(Glu)  (cytoplasm)
   Genes: GUS1 [YGL245W]

8. histidyl-tRNA synthetase, EC 6.1.1.21
   ATP + L-histidine + tRNA(His) => AMP + diphosphate + His-tRNA(His)  (cytoplasm)
   Genes: HTS1 [YPR033C]
   Evidence: PMID 1459448

9. histidyl-tRNA synthetase, EC 6.1.1.21
   ATP + L-histidine + tRNA(His) => AMP + diphosphate + His-tRNA(His)  (mitochondrion)
   Genes: HTS1 [YPR033C]
   Evidence: PMID 1459448

10. isoleucyl-tRNA synthetase, EC 6.1.1.5
   ATP + L-isoleucine + tRNA(Ile) => AMP + diphosphate + Ile-tRNA(Ile)  (cytoplasm)
   Genes: ILS1 [YBL076C]
   Evidence: PMID 7619074

11. leucyl-tRNA synthetase, EC 6.1.1.4
   ATP + L-leucine + tRNA(Leu) => AMP + diphosphate + Leu-tRNA(Leu)  (cytoplasm)
   Genes: CDC60 [YPL160W]
   Evidence: PMID 9742237

12. lysyl-tRNA synthetase, EC 6.1.1.6
   ATP + L-lysine + tRNA(Lys) => AMP + diphosphate + Lys-tRNA(Lys)  (cytoplasm)
   Genes: KRS1 [YDR037W]
   Evidence: PMID 2903861

13. methionyl-tRNA synthetase, EC 6.1.1.10
   ATP + L-methionine + tRNA(Met) => AMP + diphosphate + Met-tRNA(Met)  (cytoplasm)
   Genes: MES1 [YGR264C]
   Evidence: PMID 6304034

14. methionyl-tRNA synthetase, EC 6.1.1.10
   ATP + L-methionine + tRNA(Met) => AMP + diphosphate + Met-tRNA(Met)  (mitochondrion)
   Genes: MSM1 [YGR171C]
   Evidence: PMID 2645139

15. phenylalanyl-tRNA synthetase, EC 6.1.1.20
   ATP + L-phenylalanine + tRNA(Phe) => AMP + diphosphate + Phe-tRNA(Phe)  (cytoplasm)
   Genes: FRS2 [YFL022C] and FRS1 [YLR060W]
   Evidence: PMID 3049607

16. prolyl-tRNA synthetase, EC 6.1.1.15
   ATP + L-proline + tRNA(Pro) => AMP + diphosphate + Pro-tRNA(Pro)  (cytoplasm)
   Genes: YHR020W
   Note: model.S(601,719) curated (PR #222)

17. seryl-tRNA synthetase, EC 6.1.1.11
   ATP + L-serine + tRNA(Ser) => AMP + diphosphate + Ser-tRNA(Ser)  (cytoplasm)
   Genes: SES1 [YDR023W] or DIA4 [YHR011W]
   Evidence: PMID 3031581

18. threonyl-tRNA synthetase, EC 6.1.1.3
   ATP + L-threonine + tRNA(Thr) => AMP + diphosphate + Thr-tRNA(Thr)  (cytoplasm)
   Genes: THS1 [YIL078W]
   Evidence: PMID 2995918

19. tryptophanyl-tRNA synthetase, EC 6.1.1.2
   ATP + L-tryptophan + tRNA(Trp) => AMP + diphosphate + Trp-tRNA(Trp)  (cytoplasm)
   Genes: WRS1 [YOL097C]
   Evidence: PMID 9046085

20. valyl-tRNA synthetase, EC 6.1.1.9
   ATP + L-valine + tRNA(Val) => AMP + diphosphate + Val-tRNA(Val)  (cytoplasm)
   Genes: VAS1 [YGR094W]
   Evidence: PMID 3294828

21. D-aminoacyl-tRNA deacylase (DTD) (EC 3.1.1.96) (D-tyrosyl-tRNA(Tyr) deacylase) (Gly-tRNA(Ala) deacylase) (EC 3.1.1.-)
   H2O + Glycyl-tRNA(Ala) <=> H+ + L-glycine + tRNA(Ala)  (cytoplasm)
   Genes: DTD1 [YDL219W]
   Note: added after new annotation (PR #142) | model.S(601,3584) curated (PR #222)

22. glycyl-tRNA synthetase, EC 6.1.1.14
   ATP + L-glycine + tRNA(Gly) => AMP + diphosphate + Gly-tRNA(Gly)  (cytoplasm)
   Genes: GRS1 [YBR121C] or GRS2 [YPR081C]
   Evidence: PMID 10874035

23. alanyl-tRNA synthetase, EC 6.1.1.7
   ATP + L-alanine + tRNA(Ala) => Ala-tRNA(Ala) + AMP + diphosphate  (cytoplasm)
   Genes: ALA1 [YOR335C]
   Evidence: PMID 7761427

24. D-aminoacyl-tRNA deacylase (DTD) (EC 3.1.1.96) (D-tyrosyl-tRNA(Tyr) deacylase) (Gly-tRNA(Ala) deacylase) (EC 3.1.1.-)
   H2O + D-tyrosyl-tRNA(Tyr) <=> H+ + tRNA(Tyr) + D-tyrosine  (cytoplasm)
   Genes: DTD1 [YDL219W]
   Note: added after new annotation (PR #142)

25. tyrosyl-tRNA synthetase, EC 6.1.1.1
   ATP + L-tyrosine + tRNA(Tyr) => AMP + diphosphate + Tyr-tRNA(Tyr)  (cytoplasm)
   Genes: TYS1 [YGR185C]
   Evidence: PMID 8509419

Subsystem: tRNA metabolism